Butanoate metabolism in Escherichia coli KTE197
Subsystem of AGORA2 Escherichia coli KTE197, a genome-scale metabolic model of Escherichia coli KTE197, version 2.01. It holds 9 reactions and 10 genes.

reaction | equation | compartment | EC | gene rule | PMID
(S)-3-Hydroxybutanoyl-coa[c] 3-epimerase | (S)-3-hydroxybutanoyl-CoA(4-) ⇌ (R)-3-hydroxybutanoyl-CoA(4-) | cytosol | 5.1.2.3 | (A155_RS21055 or A155_RS06830) or (A155_RS21055 or A155_RS06830) | -
Acetyl-CoA:acetoacetyl-CoA transferase, reversible | Acetoacetyl-CoA + Acetate ⇌ Acetoacetate + Acetyl-CoA | cytosol | 2.8.3.8 | (A155_RS10135 or A155_RS07425) and (A155_RS10135 or A155_RS07430) | -
(R)-3-Hydroxybutanoate:NAD+ oxidoreductase | (R)-3-hydroxybutyrate + NAD+ ⇌ Acetoacetate + H+ + NADH | cytosol | 1.1.1.30 | A155_RS05090 | -
Acetyl-CoA:butyrate-CoA transferase, reversible | Acetate + Butanoyl-CoA ⇌ Acetyl-CoA + Butyrate | cytosol | 2.8.3.8 | (A155_RS10135 or A155_RS07430) and (A155_RS07425 or A155_RS10135) | -
glutaryl-CoA dehydrogenase | FAD + glutaryl-CoA(5-) + H+ → crotonoyl-CoA(4-) + CO2 + FADH2 | cytosol | 1.3.8.6 | - | -
acyl-CoA dehydrogenase (butanoyl-CoA) | crotonoyl-CoA(4-) + H+ + NADH ⇌ Butanoyl-CoA + NAD+ | cytosol | 1.3.8.1 | A155_RS17075 | -
malate decarboxylating oxidoreductase (decarboxylating) | D-Malate + NAD+ → CO2 + NADH + Pyruvate | cytosol | 1.1.1.83 | A155_RS09625 and A155_RS09625 | -
succinate-semialdehyde dehydrogenase (NAD), reversible | H2O + NAD+ + Succinic semialdehyde ⇌ 2 H+ + NADH + Succinate | cytosol | 1.2.1.16, 1.2.1.24 | A155_RS10885 | -
succinate-semialdehyde dehydrogenase (NADP), reversible | H2O + NADP+ + Succinic semialdehyde ⇌ 2 H+ + NADPH + Succinate | cytosol | 1.2.1.16 | A155_RS05450 | -